Cardiolipin Biosynthesis CL(22:6(4Z,7Z,10Z,13Z,16Z,19Z)/16:1(9Z)/16:0/18:1(9Z)) (SMP0317177)

Organism: Mus musculus
Category: Metabolite Pathway / Metabolic

Description
Cardiolipin (CL) is an important component of the inner mitochondrial membrane where it constitutes about 20% of the total lipid composition. It is essential for the optimal function of numerous enzymes that are involved in mitochondrial energy metabolism (Wikipedia). Cardiolipin biosynthesis occurs mainly in the mitochondria, but there also exists an alternative synthesis route for CDP-diacylglycerol that takes place in the endoplasmic reticulum. This second route may supplement this pathway. All membrane-localized enzymes are coloured dark green in the image. First, dihydroxyacetone phosphate (or glycerone phosphate) from glycolysis is used by the cytosolic enzyme glycerol-3-phosphate dehydrogenase [NAD(+)] to synthesize sn-glycerol 3-phosphate. Second, the mitochondrial outer membrane enzyme glycerol-3-phosphate acyltransferase esterifies an acyl-group to the sn-1 position of sn-glycerol 3-phosphate to form 1-acyl-sn-glycerol 3-phosphate (lysophosphatidic acid or LPA). Third, the enzyme 1-acyl-sn-glycerol-3-phosphate acyltransferase converts LPA into phosphatidic acid (PA or 1,2-diacyl-sn-glycerol 3-phosphate) by esterifying an acyl-group to the sn-2 position of the glycerol backbone. PA is then transferred to the inner mitochondrial membrane to continue cardiolipin synthesis. Fourth, magnesium-dependent phosphatidate cytidylyltransferase catalyzes the conversion of PA into CDP-diacylglycerol. Fifth, CDP-diacylglycerol--glycerol-3-phosphate 3-phosphatidyltransferase synthesizes phosphatidylglycerophosphate (PGP). Sixth, phosphatidylglycerophosphatase and protein-tyrosine phosphatase dephosphorylates PGP to form phosphatidylglycerol (PG). Last, cardiolipin synthase catalyzes the synthesis of cardiolipin by transferring a phosphatidyl group from a second CDP-diacylglycerol to PG. It requires a divalent metal cation cofactor.

References
PMID 3027100, PMID 3755721, PMID 3015943, PMID 1721057, PMID 16682971, PMID 16141072